The Consensus Genome-Scale Metabolic Model of Yeast (hongzhonglu/digital_cell_course): Nicotinate and nicotinamide metabolism
Organism: Saccharomyces cerevisiae S288C
7 reactions and 7 genes.

reaction | equation | compartment | EC | gene rule | PMID
NAD synthase | ATP + deamido-NAD(+) + H2O + L-glutamine <-> AMP + diphosphate + H+ + L-glutamate + NAD | nucleus | 6.3.5.1 | QNS1 [YHR074W] | 12771147
NADH kinase | ATP + NADH -> ADP + H+ + NADPH | cytoplasm | 2.7.1.23, 2.7.1.86 | YEF1 [YEL041W] or UTR1 [YJR049C] | 15978040
nicotinamidase | H2O + nicotinamide -> ammonium + nicotinate | cytoplasm | 3.5.1.19 | PNC1 [YGL037C] | -
nicotinate-nucleotide diphosphorylase (carboxylating) | 2 H+ + PRPP + quinolinate -> CO2 + diphosphate + nicotinic acid D-ribonucleotide | cytoplasm | 2.4.2.19 | BNA6 [YFR047C] | -
nicotinate-nucleotide adenylyltransferase | ATP + H+ + nicotinic acid D-ribonucleotide -> deamido-NAD(+) + diphosphate | cytoplasm | 2.7.7.1, 2.7.7.18 | NMA2 [YGR010W] or NMA1 [YLR328W] | 15078171
NAD synthase | ATP + deamido-NAD(+) + H2O + L-glutamine -> AMP + diphosphate + H+ + L-glutamate + NAD | cytoplasm | 6.3.5.1 | QNS1 [YHR074W] | 12771147
nicotinate-nucleotide diphosphorylase (carboxylating) | 2 H+ + PRPP + quinolinate -> CO2 + diphosphate + nicotinic acid D-ribonucleotide | mitochondrion | 2.4.2.19 | BNA6 [YFR047C] | -

Genes: QNS1, YEF1, UTR1, PNC1, NMA2, NMA1, BNA6